Pathway: Biosynthesis of cofactors - Moritella viscosa (part 2 of 2)
KEGG pathway mvs01240
Organism: Moritella viscosa (Prokaryotes > Bacteria > other Gammaproteobacteria > Moritella)
The steps and any description are KEGG's general ones. This genome's genes are matched to them by orthology.

[Molybdenum cofactor biosynthesis, GTP => molybdenum cofactor (module M00880, complete in this genome)]
4. Molybdopterin => Adenylated molybdopterin. ATP + Molybdopterin <=> Diphosphate + Adenylated molybdopterin (R09726, EC 2.7.7.75). Catalysed by molybdopterin adenylyltransferase: moaB (MVIS_2044); molybdopterin adenylyltransferase: mog (MVIS_2348).
5. Adenylated molybdopterin => Molybdoenzyme molybdenum cofactor. Adenylated molybdopterin + Molybdate <=> Molybdoenzyme molybdenum cofactor + AMP + H2O (R09735, EC 2.10.1.1). Catalysed by molybdopterin molybdotransferase: moeA (MVIS_0725), moeA (MVIS_1601).

[Adenine ribonucleotide biosynthesis, IMP => ADP,ATP (module M00049, complete in this genome)]
1. IMP => N6-(1,2-Dicarboxyethyl)-AMP. GTP + IMP + L-Aspartate <=> GDP + Orthophosphate + N6-(1,2-Dicarboxyethyl)-AMP (R01135, EC 6.3.4.4). Catalysed by adenylosuccinate synthase: purA (MVIS_0507).
2. N6-(1,2-Dicarboxyethyl)-AMP => AMP. N6-(1,2-Dicarboxyethyl)-AMP <=> Fumarate + AMP (R01083, EC 4.3.2.2). Catalysed by adenylosuccinate lyase: purB (MVIS_3275).
3. AMP => ADP. ATP + AMP <=> 2 ADP (R00127, EC 2.7.4.3). Catalysed by adenylate kinase: adk (MVIS_1607).
4. ADP => ATP. ATP + NDP <=> ADP + Nucleoside triphosphate (R00331, EC 2.7.4.6). Catalysed by nucleoside-diphosphate kinase: ndk.

[Lipoic acid biosynthesis, plants and bacteria, octanoyl-ACP => dihydrolipoyl-E2/H (module M00881, complete in this genome)]
1. Octanoyl-[acp] => [Lipoyl-carrier protein E2]-N6-octanoyl-L-lysine. Octanoyl-[acp] + Lipoyl-carrier protein E2 <=> [Lipoyl-carrier protein E2]-N6-octanoyl-L-lysine + Acyl-carrier protein (R12427, EC 2.3.1.181). Catalysed by lipoyl(octanoyl) transferase: lipB (MVIS_0576).
2. [Lipoyl-carrier protein E2]-N6-octanoyl-L-lysine => Enzyme N6-(dihydrolipoyl)lysine. [Lipoyl-carrier protein E2]-N6-octanoyl-L-lysine + [Fe-S] cluster scaffold protein carrying a [4Fe-4S]2+ cluster + 2 S-Adenosyl-L-methionine + 2 Reduced [2Fe-2S] ferredoxin + 8 H+ <=> Enzyme N6-(dihydrolipoyl)lysine + [Fe-S] cluster scaffold protein + 2 Hydrogen sulfide + 4 Fe2+ + 2 L-Methionine + 2 5'-Deoxyadenosine + 2 Oxidized [2Fe-2S] ferredoxin (R12423, EC 2.8.1.8). Catalysed by lipoyl synthase: lipA (MVIS_0575).
3. From the substrate of step 1: Octanoyl-[acp] => [Glycine cleavage system H]-N6-octanoyl-L-lysine. Octanoyl-[acp] + Glycine cleavage system H <=> [Glycine cleavage system H]-N6-octanoyl-L-lysine + Acyl-carrier protein (R12428, EC 2.3.1.181). Catalysed by lipoyl(octanoyl) transferase: lipB.
4. [Glycine cleavage system H]-N6-octanoyl-L-lysine => Dihydrolipoylprotein. [Glycine cleavage system H]-N6-octanoyl-L-lysine + [Fe-S] cluster scaffold protein carrying a [4Fe-4S]2+ cluster + 2 S-Adenosyl-L-methionine + 2 Reduced [2Fe-2S] ferredoxin + 8 H+ <=> Dihydrolipoylprotein + [Fe-S] cluster scaffold protein + 2 Hydrogen sulfide + 4 Fe2+ + 2 L-Methionine + 2 5'-Deoxyadenosine + 2 Oxidized [2Fe-2S] ferredoxin (R12424, EC 2.8.1.8). Catalysed by lipoyl synthase: lipA.

[Glutathione biosynthesis, glutamate => glutathione (module M00118, complete in this genome)]
1. L-Glutamate => gamma-L-Glutamyl-L-cysteine. ATP + L-Glutamate + L-Cysteine <=> ADP + Orthophosphate + gamma-L-Glutamyl-L-cysteine (R00894, EC 6.3.2.2). Catalysed by glutamate---cysteine ligase: gshA (MVIS_0486).
2. gamma-L-Glutamyl-L-cysteine => Glutathione. ATP + gamma-L-Glutamyl-L-cysteine + Glycine <=> ADP + Orthophosphate + Glutathione (R00497, EC 6.3.2.3). Catalysed by glutathione synthase: gshB (MVIS_2049), gshB (MVIS_3610).

[Cobalamin biosynthesis, anaerobic, uroporphyrinogen III => sirohydrochlorin => cobyrinate a,c-diamide (module M00924, partly present)]
1. Uroporphyrinogen III => Precorrin 2. 2 S-Adenosyl-L-methionine + Uroporphyrinogen III <=> 2 S-Adenosyl-L-homocysteine + Precorrin 2 (R03194, EC 2.1.1.107). Catalysed by uroporphyrin-III C-methyltransferase: cysG (MVIS_0366), cysG (MVIS_4122); uroporphyrin-III C-methyltransferase: hemX (MVIS_0042).
2. Precorrin 2 => Sirohydrochlorin. Precorrin 2 + NAD+ <=> Sirohydrochlorin + NADH + H+ (R03947, EC 1.3.1.76). Catalysed by precorrin-2 dehydrogenase: cysG (MVIS_3945).
3. Sirohydrochlorin => Cobalt-sirohydrochlorin. Sirohydrochlorin + Cobalt ion <=> Cobalt-sirohydrochlorin + 2 H+ (R05807, EC 4.99.1.3). Catalysed by sirohydrochlorin cobaltochelatase: MVIS_3628.
4. Cobalt-sirohydrochlorin => Cobalt-factor III. Cobalt-sirohydrochlorin + S-Adenosyl-L-methionine <=> Cobalt-factor III + S-Adenosyl-L-homocysteine (R05808, EC 2.1.1.151). Catalysed by precorrin-2/cobalt-factor-2 C20-methyltransferase: cobI (MVIS_3636).
5. Cobalt-factor III => Cobalt-precorrin 4. S-Adenosyl-L-methionine + Cobalt-factor III + Reduced acceptor <=> S-Adenosyl-L-homocysteine + Cobalt-precorrin 4 + Acceptor (R11580, EC 2.1.1.272). Catalysed by precorrin-3B C17-methyltransferase / cobalt-factor III methyltransferase: cobJ (MVIS_3634).
6. Cobalt-precorrin 4 => Cobalt-precorrin 5A. Cobalt-precorrin 4 + S-Adenosyl-L-methionine <=> Cobalt-precorrin 5A + S-Adenosyl-L-homocysteine (R05810, EC 2.1.1.271). Catalysed by precorrin-4/cobalt-precorrin-4 C11-methyltransferase: cobM (MVIS_3633).
7. Cobalt-precorrin 5A => Cobalt-precorrin 5B. Cobalt-precorrin 5A + H2O <=> Cobalt-precorrin 5B + Acetaldehyde (R07772, EC 3.7.1.12). Catalysed by cobalt-precorrin 5A hydrolase: cbiG (MVIS_3635).
8. Cobalt-precorrin 5B => Cobalt-precorrin 6. Cobalt-precorrin 5B + S-Adenosyl-L-methionine <=> Cobalt-precorrin 6 + S-Adenosyl-L-homocysteine (R07773, EC 2.1.1.195). Catalysed by cobalt-precorrin-5B (C1)-methyltransferase: cbiD (MVIS_3640).
9. Cobalt-precorrin 6 => Cobalt-dihydro-precorrin 6. Cobalt-precorrin 6 + NADH + H+ <=> Cobalt-dihydro-precorrin 6 + NAD+ (R05812, EC 1.3.1.106). Catalysed by precorrin-6A/cobalt-precorrin-6A reductase: cobK (MVIS_3639).
10. Cobalt-dihydro-precorrin 6 => Cobalt-precorrin 7. Cobalt-dihydro-precorrin 6 + S-Adenosyl-L-methionine <=> Cobalt-precorrin 7 + S-Adenosyl-L-homocysteine + CO2 (R07774, EC 2.1.1.196). Catalysed by precorrin-6B C5,15-methyltransferase / cobalt-precorrin-6B C5,C15-methyltransferase: cobL (MVIS_3637).
11. Cobalt-precorrin 7 => Cobalt-precorrin 8. Cobalt-precorrin 7 + S-Adenosyl-L-methionine <=> Cobalt-precorrin 8 + S-Adenosyl-L-homocysteine (R07775, EC 2.1.1.289). Catalysed by precorrin-6B C5,15-methyltransferase / cobalt-precorrin-6B C5,C15-methyltransferase: cobL.
12. Cobalt-precorrin 8 <=> Cobyrinate (R05814, EC 5.4.99.60). Catalysed by precorrin-8X/cobalt-precorrin-8 methylmutase: cobH (MVIS_3638).
13. Cobyrinate => Cob(II)yrinate a,c diamide. Cobyrinate + 2 L-Glutamine + 2 ATP + 2 H2O <=> Cob(II)yrinate a,c diamide + 2 L-Glutamate + 2 ADP + 2 Orthophosphate (R05815, EC 6.3.5.11). Catalysed by cobyrinic acid a,c-diamide synthase: cobB (MVIS_3642).

[Cobalamin biosynthesis, aerobic, uroporphyrinogen III => precorrin 2 => cobyrinate a,c-diamide (module M00925, partly present)]
1. Uroporphyrinogen III => Precorrin 2. Reaction R03194 (cysG, hemX), as in step 1 of module M00924.
2. Precorrin 2 => Precorrin 3A. S-Adenosyl-L-methionine + Precorrin 2 <=> S-Adenosyl-L-homocysteine + Precorrin 3A + H+ (R03948, EC 2.1.1.130). Catalysed by precorrin-2/cobalt-factor-2 C20-methyltransferase: cobI.
3. Precorrin 3A => Precorrin 3B. Reaction R05217. No gene is listed for this step.
4. Precorrin 3B => Precorrin 4. S-Adenosyl-L-methionine + Precorrin 3B <=> S-Adenosyl-L-homocysteine + Precorrin 4 (R05180, EC 2.1.1.131). Catalysed by precorrin-3B C17-methyltransferase / cobalt-factor III methyltransferase: cobJ.
5. Precorrin 4 => Precorrin 5. S-Adenosyl-L-methionine + Precorrin 4 <=> S-Adenosyl-L-homocysteine + Precorrin 5 (R05181, EC 2.1.1.133). Catalysed by precorrin-4/cobalt-precorrin-4 C11-methyltransferase: cobM.
6. Precorrin 5 => Precorrin 6X. Reaction R05219. No gene is listed for this step.
7. Precorrin 6X => Precorrin 6Y. Precorrin 6Y + NADP+ <=> Precorrin 6X + NADPH + H+ (R05150, EC 1.3.1.54). Catalysed by precorrin-6A/cobalt-precorrin-6A reductase: cobK.
8. Precorrin 6Y => Precorrin 8X. 2 S-Adenosyl-L-methionine + Precorrin 6Y <=> 2 S-Adenosyl-L-homocysteine + Precorrin 8X + CO2 (R05149, EC 2.1.1.132). Catalysed by precorrin-6B C5,15-methyltransferase / cobalt-precorrin-6B C5,C15-methyltransferase: cobL.
9. Precorrin 8X <=> Hydrogenobyrinate (R05177, EC 5.4.99.61). Catalysed by precorrin-8X/cobalt-precorrin-8 methylmutase: cobH.
10. Hydrogenobyrinate => Hydrogenobyrinate a,c diamide. Hydrogenobyrinate + 2 L-Glutamine + 2 ATP + 2 H2O <=> Hydrogenobyrinate a,c diamide + 2 Orthophosphate + 2 L-Glutamate + 2 ADP (R05224, EC 6.3.5.9). Catalysed by cobyrinic acid a,c-diamide synthase: cobB.
11. Hydrogenobyrinate a,c diamide => Cob(II)yrinate a,c diamide. Hydrogenobyrinate a,c diamide + Cobalt ion + ATP + H2O <=> Cob(II)yrinate a,c diamide + Orthophosphate + ADP + H+ (R05227, EC 6.6.1.2). Catalysed by cobaltochelatase CobN: cobN (MVIS_3626).

[Menaquinone biosynthesis, chorismate (+ polyprenyl-PP) => menaquinol (module M00116, partly present)]
1. Chorismate <=> Isochorismate (R01717, EC 5.4.4.2). Catalysed by menaquinone-specific isochorismate synthase: menF (MVIS_2787).
2. Isochorismate => 2-Succinyl-5-enolpyruvyl-6-hydroxy-3-cyclohexene-1-carboxylate. Isochorismate + 2-Oxoglutarate <=> 2-Succinyl-5-enolpyruvyl-6-hydroxy-3-cyclohexene-1-carboxylate + CO2 (R08165, EC 2.2.1.9). Catalysed by 2-succinyl-5-enolpyruvyl-6-hydroxy-3-cyclohexene-1-carboxylate synthase: menD (MVIS_2786).
3. 2-Succinyl-5-enolpyruvyl-6-hydroxy-3-cyclohexene-1-carboxylate => (1R,6R)-6-Hydroxy-2-succinylcyclohexa-2,4-diene-1-carboxylate. 2-Succinyl-5-enolpyruvyl-6-hydroxy-3-cyclohexene-1-carboxylate <=> (1R,6R)-6-Hydroxy-2-succinylcyclohexa-2,4-diene-1-carboxylate + Pyruvate (R08166, EC 4.2.99.20). Catalysed by 2-succinyl-6-hydroxy-2,4-cyclohexadiene-1-carboxylate synthase: menH (MVIS_2785).
4. (1R,6R)-6-Hydroxy-2-succinylcyclohexa-2,4-diene-1-carboxylate => 2-Succinylbenzoate. 2-Succinylbenzoate + H2O <=> (1R,6R)-6-Hydroxy-2-succinylcyclohexa-2,4-diene-1-carboxylate (R04031, EC 4.2.1.113). Catalysed by o-succinylbenzoate synthase: menC (MVIS_2783).
5. 2-Succinylbenzoate => 2-Succinylbenzoyl-CoA. ATP + 2-Succinylbenzoate + CoA <=> AMP + Diphosphate + 2-Succinylbenzoyl-CoA (R04030, EC 6.2.1.26). Catalysed by o-succinylbenzoate---CoA ligase: menE (MVIS_2782).
6. 2-Succinylbenzoyl-CoA => 1,4-Dihydroxy-2-naphthoyl-CoA. 2-Succinylbenzoyl-CoA <=> 1,4-Dihydroxy-2-naphthoyl-CoA + H2O (R07263, EC 4.1.3.36). Catalysed by naphthoate synthase: menB (MVIS_2784).
7. 1,4-Dihydroxy-2-naphthoyl-CoA => 1,4-Dihydroxy-2-naphthoate. Reaction R07262. No gene is listed for this step.
8. 1,4-Dihydroxy-2-naphthoate + all-trans-Polyprenyl diphosphate => Demethylmenaquinol. all-trans-Polyprenyl diphosphate + 1,4-Dihydroxy-2-naphthoate <=> Demethylmenaquinol + Diphosphate + CO2 (R10757, EC 2.5.1.74). Catalysed by 1,4-dihydroxy-2-naphthoate polyprenyltransferase: MVIS_1331.
9. Demethylmenaquinol => Menaquinol. Demethylmenaquinol + S-Adenosyl-L-methionine <=> Menaquinol + S-Adenosyl-L-homocysteine (R09736, EC 2.1.1.163). Catalysed by demethylmenaquinone methyltransferase / 2-methoxy-6-polyprenyl-1,4-benzoquinol methylase: ubiE.

[Pimeloyl-ACP biosynthesis, BioC-BioH pathway, malonyl-ACP => pimeloyl-ACP (module M00572, partly present)]
1. Malonyl-[acyl-carrier protein] => Malonyl-[acp] methyl ester. S-Adenosyl-L-methionine + Malonyl-[acyl-carrier protein] <=> S-Adenosyl-L-homocysteine + Malonyl-[acp] methyl ester (R09543, EC 2.1.1.197). Catalysed by malonyl-CoA O-methyltransferase: bioC (MVIS_1927).
2. Malonyl-[acp] methyl ester => 3-Ketoglutaryl-[acp] methyl ester. Malonyl-[acp] methyl ester + Malonyl-[acyl-carrier protein] <=> 3-Ketoglutaryl-[acp] methyl ester + CO2 + Acyl-carrier protein (R10115, EC 2.3.1.179, 2.3.1.41). Catalysed by 3-oxoacyl-[acyl-carrier-protein] synthase I: MVIS_1500, fabB (MVIS_3051); 3-oxoacyl-[acyl-carrier-protein] synthase II: MVIS_1503, fabF (MVIS_2128).
3. 3-Ketoglutaryl-[acp] methyl ester => 3-Hydroxyglutaryl-[acp] methyl ester. 3-Ketoglutaryl-[acp] methyl ester + NADPH + H+ <=> 3-Hydroxyglutaryl-[acp] methyl ester + NADP+ (R10116, EC 1.1.1.100). Catalysed by 3-oxoacyl-[acyl-carrier protein] reductase: fabG (MVIS_1502), MVIS_1537, MVIS_2072, fabG (MVIS_2126).
4. 3-Hydroxyglutaryl-[acp] methyl ester => Enoylglutaryl-[acp] methyl ester. 3-Hydroxyglutaryl-[acp] methyl ester <=> Enoylglutaryl-[acp] methyl ester + H2O (R10117, EC 4.2.1.59). Catalysed by 3-hydroxyacyl-[acyl-carrier-protein] dehydratase: fabZ (MVIS_3840).
5. Enoylglutaryl-[acp] methyl ester => Glutaryl-[acp] methyl ester. Reaction R10118. No gene is listed for this step.
6. Glutaryl-[acp] methyl ester => 3-Ketopimeloyl-[acp] methyl ester. Glutaryl-[acp] methyl ester + Malonyl-[acyl-carrier protein] <=> 3-Ketopimeloyl-[acp] methyl ester + CO2 + Acyl-carrier protein (R10119, EC 2.3.1.179, 2.3.1.41). Catalysed by 3-oxoacyl-[acyl-carrier-protein] synthase I: MVIS_1500, fabB; 3-oxoacyl-[acyl-carrier-protein] synthase II: MVIS_1503, fabF.
7. 3-Ketopimeloyl-[acp] methyl ester => 3-Hydroxypimeloyl-[acp] methyl ester. 3-Ketopimeloyl-[acp] methyl ester + NADPH + H+ <=> 3-Hydroxypimeloyl-[acp] methyl ester + NADP+ (R10120, EC 1.1.1.100). Catalysed by 3-oxoacyl-[acyl-carrier protein] reductase: fabG, MVIS_1537, MVIS_2072.
8. 3-Hydroxypimeloyl-[acp] methyl ester => Enoylpimeloyl-[acp] methyl ester. 3-Hydroxypimeloyl-[acp] methyl ester <=> Enoylpimeloyl-[acp] methyl ester + H2O (R10121, EC 4.2.1.59). Catalysed by 3-hydroxyacyl-[acyl-carrier-protein] dehydratase: fabZ.
9. Enoylpimeloyl-[acp] methyl ester => Pimeloyl-[acyl-carrier protein] methyl ester. Reaction R10122. No gene is listed for this step.
10. Pimeloyl-[acyl-carrier protein] methyl ester => Pimeloyl-[acyl-carrier protein]. Pimeloyl-[acyl-carrier protein] methyl ester + H2O <=> Pimeloyl-[acyl-carrier protein] + Methanol (R09725, EC 3.1.1.85). Catalysed by pimeloyl-[acyl-carrier protein] methyl ester esterase: bioH (MVIS_4266).

[Thiamine biosynthesis, prokaryotes, AIR (+ DXP/tyrosine) => TMP/TPP (module M00127, partly present)]
1. Sulfur-carrier protein => Adenylyl-[sulfur-carrier protein]. Reaction R07459. No gene is listed for this step.
2. Adenylyl-[sulfur-carrier protein] => Thiocarboxy-[sulfur-carrier protein]. [Enzyme]-S-sulfanylcysteine + Adenylyl-[sulfur-carrier protein] + Reduced acceptor <=> AMP + Thiocarboxy-[sulfur-carrier protein] + [Enzyme]-cysteine + Acceptor (R07461, EC 2.8.1.4). Catalysed by tRNA uracil 4-sulfurtransferase: thiI (MVIS_0592).
3. New starting compound: L-Tyrosine => Iminoglycine. L-Tyrosine + S-Adenosyl-L-methionine + Reduced acceptor <=> Iminoglycine + 4-Cresol + 5'-Deoxyadenosine + L-Methionine + Acceptor (R10246, EC 4.1.99.19). Catalysed by 2-iminoacetate synthase: thiH (MVIS_0226).
4. 1-Deoxy-D-xylulose 5-phosphate + Iminoglycine + Thiocarboxy-[sulfur-carrier protein] => 2-[(2R,5Z)-2-Carboxy-4-methylthiazol-5(2H)-ylidene]ethyl phosphate. 1-Deoxy-D-xylulose 5-phosphate + Iminoglycine + Thiocarboxy-[sulfur-carrier protein] <=> 2-[(2R,5Z)-2-Carboxy-4-methylthiazol-5(2H)-ylidene]ethyl phosphate + Sulfur-carrier protein + 2 H2O (R10247, EC 2.8.1.10). Catalysed by thiazole synthase: thiG (MVIS_0225).
5. 2-[(2R,5Z)-2-Carboxy-4-methylthiazol-5(2H)-ylidene]ethyl phosphate => 2-(2-Carboxy-4-methylthiazol-5-yl)ethyl phosphate. Reaction R09977. No gene is listed for this step.
6. New starting compound: Aminoimidazole ribotide => 4-Amino-2-methyl-5-(phosphooxymethyl)pyrimidine. Aminoimidazole ribotide + S-Adenosyl-L-methionine <=> 4-Amino-2-methyl-5-(phosphooxymethyl)pyrimidine + 5'-Deoxyadenosine + L-Methionine + Formate + CO (R03472, EC 4.1.99.17). Catalysed by phosphomethylpyrimidine synthase: thiC (MVIS_0221).
7. 4-Amino-2-methyl-5-(phosphooxymethyl)pyrimidine => 4-Amino-5-hydroxymethyl-2-methylpyrimidine diphosphate. ATP + 4-Amino-2-methyl-5-(phosphooxymethyl)pyrimidine <=> ADP + 4-Amino-5-hydroxymethyl-2-methylpyrimidine diphosphate (R04509, EC 2.7.4.7). Catalysed by hydroxymethylpyrimidine/phosphomethylpyrimidine kinase: thiD (MVIS_1664); hydroxymethylpyrimidine kinase / phosphomethylpyrimidine kinase / thiamine-phosphate diphosphorylase: thiE (MVIS_0222).
8. 4-Amino-5-hydroxymethyl-2-methylpyrimidine diphosphate + 2-(2-Carboxy-4-methylthiazol-5-yl)ethyl phosphate => Thiamin monophosphate. 4-Amino-5-hydroxymethyl-2-methylpyrimidine diphosphate + 2-(2-Carboxy-4-methylthiazol-5-yl)ethyl phosphate <=> Thiamin monophosphate + Diphosphate + CO2 (R10712, EC 2.5.1.3). Catalysed by hydroxymethylpyrimidine kinase / phosphomethylpyrimidine kinase / thiamine-phosphate diphosphorylase: thiE.
9. Thiamin monophosphate => Thiamin diphosphate. ATP + Thiamin monophosphate <=> ADP + Thiamin diphosphate (R00617, EC 2.7.4.16). Catalysed by thiamine-monophosphate kinase: thiL (MVIS_3735).

[C1-unit interconversion, prokaryotes (module M00140, partly present)]
1. Tetrahydrofolate => 5,10-Methylenetetrahydrofolate. 5,10-Methylenetetrahydrofolate + Glycine + H2O <=> Tetrahydrofolate + L-Serine (R00945, EC 2.1.2.1). Catalysed by glycine hydroxymethyltransferase: glyA (MVIS_3744).
2. 5,10-Methylenetetrahydrofolate <=> 5,10-Methenyltetrahydrofolate. 5,10-Methylenetetrahydrofolate + NADP+ <=> 5,10-Methenyltetrahydrofolate + NADPH (R01220, EC 1.5.1.5). Catalysed by methylenetetrahydrofolate dehydrogenase (NADP+) / methenyltetrahydrofolate cyclohydrolase: folD (MVIS_3037).
3. 5,10-Methenyltetrahydrofolate <=> 10-Formyltetrahydrofolate. 5,10-Methenyltetrahydrofolate + H2O <=> 10-Formyltetrahydrofolate + H+ (R01655, EC 3.5.4.9). Catalysed by methylenetetrahydrofolate dehydrogenase (NADP+) / methenyltetrahydrofolate cyclohydrolase: folD.
4. 10-Formyltetrahydrofolate => Tetrahydrofolate. Reaction R00943. No gene is listed for this step.

[Further reactions]
* Coproporphyrin III => Fe-coproporphyrin III. Fe-coproporphyrin III + 2 H+ <=> Coproporphyrin III + Fe2+ (R11329, EC 4.99.1.9). Catalysed by protoporphyrin/coproporphyrin ferrochelatase: hemH.
* D-Glucose 1-phosphate => UDP-glucose. UTP + D-Glucose 1-phosphate <=> Diphosphate + UDP-glucose (R00289, EC 2.7.7.9). Catalysed by UTP--glucose-1-phosphate uridylyltransferase: galU (MVIS_3746).
* UDP-glucose => UDP-glucuronate. UDP-glucose + H2O + 2 NAD+ <=> UDP-glucuronate + 2 NADH + 2 H+ (R00286, EC 1.1.1.22). Catalysed by UDPglucose 6-dehydrogenase: ugd (MVIS_3748), ugd (MVIS_3761).
* Thiamin monophosphate => Thiamine. Thiamin monophosphate + H2O <=> Thiamine + Orthophosphate (R02135, EC 3.1.3.1). Catalysed by alkaline phosphatase: MVIS_1896.
* 8-Amino-7-(carboxyamino)nonanoate => Dethiobiotin. 8-Amino-7-(carboxyamino)nonanoate + ATP <=> Dethiobiotin + ADP + Orthophosphate (R12934, EC 6.3.3.3). Catalysed by dethiobiotin synthetase: bioD.
* Chorismate => 4-Amino-4-deoxychorismate. Chorismate + L-Glutamine <=> 4-Amino-4-deoxychorismate + L-Glutamate (R01716, EC 2.6.1.85). Catalysed by para-aminobenzoate synthetase component II: MVIS_0287; para-aminobenzoate synthetase component I: MVIS_3473.
* 4-Amino-4-deoxychorismate => 4-Aminobenzoate. 4-Amino-4-deoxychorismate <=> 4-Aminobenzoate + Pyruvate (R05553, EC 4.1.3.38). Catalysed by 4-amino-4-deoxychorismate lyase: pabC (MVIS_3390).
* Phylloquinone => Phylloquinol. Phylloquinone + NADH + H+ <=> Phylloquinol + NAD+ (R03816, EC 1.6.5.2). Catalysed by NAD(P)H dehydrogenase (quinone): MVIS_0674.
* Heme => Heme O. Heme + H2O + trans,trans-Farnesyl diphosphate <=> Heme O + Diphosphate (R07411, EC 2.5.1.141). Catalysed by heme o synthase: cyoE (MVIS_3436).
* Heme O => Heme A. Heme O + H2O + 2 Acceptor <=> Heme A + 2 Reduced acceptor (R07412, EC 1.17.99.9). Catalysed by heme a synthase: MVIS_3435.
* GTP => 7,8-Dihydroneopterin 3'-triphosphate. GTP + H2O <=> 7,8-Dihydroneopterin 3'-triphosphate + Formate (R00424, EC 3.5.4.16). Catalysed by GTP cyclohydrolase IA: folE.
* 4-Methyl-5-(2-phosphooxyethyl)thiazole + 4-Amino-5-hydroxymethyl-2-methylpyrimidine diphosphate => Thiamin monophosphate. 4-Amino-5-hydroxymethyl-2-methylpyrimidine diphosphate + 4-Methyl-5-(2-phosphooxyethyl)thiazole <=> Diphosphate + Thiamin monophosphate (R03223, EC 2.5.1.3). Catalysed by hydroxymethylpyrimidine kinase / phosphomethylpyrimidine kinase / thiamine-phosphate diphosphorylase: thiE.
* Menaquinone => Menaquinol. Menaquinone + H+ + NADH <=> Menaquinol + NAD+ (R02964, EC 1.6.5.2). Catalysed by NAD(P)H dehydrogenase (quinone): MVIS_0674.
* NAD+ => NADP+. ATP + NAD+ <=> ADP + NADP+ (R00104, EC 2.7.1.23). Catalysed by NAD+ kinase: MVIS_3694.
* Dihydrofolate <=> Folate. Dihydrofolate + NAD+ <=> Folate + NADH + H+ (R02235, EC 1.5.1.3). Catalysed by dihydrofolate reductase: folA.
* Folate => Tetrahydrofolate. Tetrahydrofolate + 2 NAD+ <=> Folate + 2 NADH + 2 H+ (R00937, EC 1.5.1.3). Catalysed by dihydrofolate reductase: folA.
* Tetrahydrofolate <=> THF-L-glutamate. ATP + Tetrahydrofolate + L-Glutamate <=> ADP + Orthophosphate + THF-L-glutamate (R00942, EC 6.3.2.17). Catalysed by dihydrofolate synthase / folylpolyglutamate synthase: folC.
* Folate => Tetrahydrofolate. Tetrahydrofolate + 2 NADP+ <=> Folate + 2 NADPH + 2 H+ (R00940, EC 1.5.1.3). Catalysed by dihydrofolate reductase: folA.
* Dihydrofolate <=> Folate. Dihydrofolate + NADP+ <=> Folate + NADPH + H+ (R02236, EC 1.5.1.3). Catalysed by dihydrofolate reductase: folA.
* UDP-glucuronate <=> UDP-D-galacturonate (R01385, EC 5.1.3.6). Catalysed by UDP-glucuronate 4-epimerase: MVIS_3747.
* Thiamine => 5-(2-Hydroxyethyl)-4-methylthiazole + 4-Amino-5-hydroxymethyl-2-methylpyrimidine. Thiamine + H2O <=> 4-Amino-5-hydroxymethyl-2-methylpyrimidine + 5-(2-Hydroxyethyl)-4-methylthiazole + H+ (R02133, EC 3.5.99.2). Catalysed by thiaminase (transcriptional activator TenA): MVIS_1660.
* 4-Amino-5-hydroxymethyl-2-methylpyrimidine => 4-Amino-2-methyl-5-(phosphooxymethyl)pyrimidine. ATP + 4-Amino-5-hydroxymethyl-2-methylpyrimidine <=> ADP + 4-Amino-2-methyl-5-(phosphooxymethyl)pyrimidine (R03471, EC 2.7.1.49). Catalysed by hydroxymethylpyrimidine/phosphomethylpyrimidine kinase: thiD; hydroxymethylpyrimidine kinase / phosphomethylpyrimidine kinase / thiamine-phosphate diphosphorylase: thiE.
* Enzyme N6-(dihydrolipoyl)lysine <=> Enzyme N6-(lipoyl)lysine. Enzyme N6-(dihydrolipoyl)lysine + NAD+ <=> Enzyme N6-(lipoyl)lysine + NADH + H+ (R07618, EC 1.8.1.4). Catalysed by dihydrolipoyl dehydrogenase: MVIS_1211, lpdA (MVIS_4162).
* Pyridoxal <=> Pyridoxal phosphate. ATP + Pyridoxal <=> ADP + Pyridoxal phosphate (R00174, EC 2.7.1.35). Catalysed by pyridoxine kinase: pdxY (MVIS_4399).
* L-Methionine => S-Adenosyl-L-methionine. Orthophosphate + Diphosphate + S-Adenosyl-L-methionine <=> ATP + L-Methionine + H2O (R00177, EC 2.5.1.6). Catalysed by S-adenosylmethionine synthetase: metK (MVIS_3597).
* Cob(I)alamin => Cobamide coenzyme. ATP + Cob(I)alamin <=> Triphosphate + Cobamide coenzyme (R01492, EC 2.5.1.17). Catalysed by cob(I)alamin adenosyltransferase: btuR.
* Pyridoxine <=> Pyridoxine phosphate. ATP + Pyridoxine <=> ADP + Pyridoxine phosphate (R01909, EC 2.7.1.35). Catalysed by pyridoxine kinase: pdxY.
* 3-(4-Hydroxyphenyl)pyruvate => Homogentisate. 3-(4-Hydroxyphenyl)pyruvate + Oxygen <=> Homogentisate + CO2 (R02521, EC 1.13.11.27). Catalysed by 4-hydroxyphenylpyruvate dioxygenase: hpd (MVIS_0131).
* L-Cysteine => [Enzyme]-S-sulfanylcysteine. [Enzyme]-cysteine + L-Cysteine <=> [Enzyme]-S-sulfanylcysteine + L-Alanine (R07460, EC 2.8.1.7). Catalysed by cysteine desulfurase: iscS (MVIS_0688).
* Reduced FMN => Dimethylbenzimidazole. Reduced FMN + Oxygen <=> Dimethylbenzimidazole + D-Erythrose 4-phosphate + H2O (R09083, EC 1.13.11.79). Catalysed by 5,6-dimethylbenzimidazole synthase: MVIS_3206.
* Octanoic acid => [Lipoyl-carrier protein E2]-N6-octanoyl-L-lysine. ATP + Octanoic acid + Lipoyl-carrier protein E2 <=> [Lipoyl-carrier protein E2]-N6-octanoyl-L-lysine + AMP + Diphosphate (R12429, EC 6.3.1.20). Catalysed by lipoate---protein ligase: lplA (MVIS_0612).
* 7,8-Dihydrobiopterin => Tetrahydrobiopterin. Tetrahydrobiopterin + NADP+ <=> 7,8-Dihydrobiopterin + NADPH + H+ (R11765, EC 1.5.1.3). Catalysed by dihydrofolate reductase: folA.
* THF-polyglutamate <=> THF-polyglutamate. ATP + THF-polyglutamate(n) + L-Glutamate <=> ADP + Orthophosphate + THF-polyglutamate(n+1) (R04241, EC 6.3.2.17). Catalysed by dihydrofolate synthase / folylpolyglutamate synthase: folC.

[Other genes on the map]
* MVIS_3671: putative sterol binding protein [K24843]

[Modules complete in this genome]
* Riboflavin biosynthesis, plants and bacteria, GTP => riboflavin/FMN/FAD (M00125)
* Tetrahydrofolate biosynthesis, GTP => THF (M00126)
* Adenine ribonucleotide biosynthesis, IMP => ADP,ATP (M00049)
* De novo pyrimidine biosynthesis, glutamine (+ PRPP) => UMP (M00051)
* Pyrimidine ribonucleotide biosynthesis, UMP => UDP/UTP,CDP/CTP (M00052)
* NAD biosynthesis, aspartate => quinolinate => NAD (M00115)
* Ubiquinone biosynthesis, prokaryotes, chorismate (+ polyprenyl-PP) => ubiquinol (M00117)
* Glutathione biosynthesis, glutamate => glutathione (M00118)
* Pantothenate biosynthesis, valine/L-aspartate => pantothenate (M00119)
* Coenzyme A biosynthesis, pantothenate => CoA (M00120)
* Heme biosynthesis, plants and bacteria, glutamate => heme (M00121)
* Cobalamin biosynthesis, cobyrinate a,c-diamide => cobalamin (M00122)
* Biotin biosynthesis, pimeloyl-ACP/CoA => biotin (M00123)
* Pyridoxal phosphate biosynthesis, erythrose-4P => pyridoxal-P (M00124)
* Lipoic acid biosynthesis, plants and bacteria, octanoyl-ACP => dihydrolipoyl-E2/H (M00881)
* Molybdenum cofactor biosynthesis, GTP => molybdenum cofactor (M00880)
* Ubiquinone biosynthesis, O2-independent, prokaryotes, chorismate (+ polyprenyl-PP) => ubiquinol (M00989)
